Methane metabolism in Lactobacillus casei (strain LC2W)
Subsystem of Path2Models BMID000000142054, a genome-scale metabolic model of Lactobacillus casei (strain LC2W). It holds 16 reactions and 37 genes.
The model assigns no subsystems; reactions are grouped by the KEGG pathway of their KEGG reaction, so a group may be only a fragment of its pathway. Arrows are two-way because the pipeline did not curate directions.

1. D-fructose-1,6-bisphosphate D-glyceraldehyde-3-phosphate-lyase (glycerone-phosphate-forming), EC 4.1.2.13
   D-fructofuranose 1,6-bisphosphate(4-) ⇌ D-glyceraldehyde 3-phosphate + glycerone phosphate  (intracellular)
   Genes: LC2W_0345 or LC2W_0391 or LC2W_0404 or LC2W_0428 or LC2W_0501
   KEGG R01068, R01070

2. ATP:glycerone phosphotransferase, EC 2.7.1.29
   H(+) + ADP + glycerone phosphate ⇌ ATP + glycerone  (intracellular)
   Genes: LC2W_0415 or LC2W_0416 or LC2W_0492 or LC2W_0493
   KEGG R01011

3. 2-Phospho-D-glycerate 2,3-phosphomutase, EC 5.4.2.1, 5.4.2.4
   3-phospho-D-glycerate ⇌ 2-phospho-D-glycerate  (intracellular)
   Genes: LC2W_1312 or LC2W_1367 or LC2W_1467 or LC2W_1876 or LC2W_2119 or LC2W_2198 or LC2W_2283 or LC2W_2506 or LC2W_2805
   KEGG R01518

4. 2-phospho-D-glycerate hydro-lyase (phosphoenolpyruvate-forming), EC 4.2.1.11
   H2O + phosphoenolpyruvate ⇌ 2-phospho-D-glycerate  (intracellular)
   Genes: LC2W_1120
   KEGG R00658

5. ATP:D-fructose-6-phosphate 1-phosphotransferase, EC 2.7.1.11
   H(+) + D-fructofuranose 1,6-bisphosphate(4-) + ADP ⇌ ATP + beta-D-fructofuranose 6-phosphate(2-)  (intracellular)
   Genes: LC2W_1528 or LC2W_2165
   KEGG R00756, R04779

6. D-Fructose-1,6-bisphosphate 1-phosphohydrolase, EC 3.1.3.11
   H2O + D-fructofuranose 1,6-bisphosphate(4-) ⇌ beta-D-fructofuranose 6-phosphate(2-) + phosphate  (intracellular)
   Genes: LC2W_2165 or LC2W_1528
   KEGG R00762, R04780

7. D-arabino-hex-3-ulose-6-phosphate isomerase, EC 5.3.1.27
   beta-D-fructofuranose 6-phosphate(2-) ⇌ D-arabino-hex-3-ulose 6-phosphate(2-)  (intracellular)
   Genes: LC2W_0418 or LC2W_0449
   KEGG R05339, R09780

8. D-arabino-hex-3-ulose-6-phosphate formaldehyde-lyase (D-ribulose-5-phosphate-forming), EC 4.1.2.-, 4.1.2.43
   D-ribulose 5-phosphate(2-) + formaldehyde ⇌ D-arabino-hex-3-ulose 6-phosphate(2-)  (intracellular)
   Genes: LC2W_0417 or LC2W_0448
   KEGG R05338

9. acetyl-CoA:phosphate acetyltransferase, EC 2.3.1.8
   CoA + acetyl phosphate(2-) ⇌ acetyl-CoA(4-) + phosphate  (intracellular)
   Genes: LC2W_1150
   KEGG R00230

10. pyruvate:ferredoxin 2-oxidoreductase (CoA-acetylating), EC 1.2.7.-, 1.2.7.1
   H(+) + CO(2) + reduced ferredoxin + acetyl-CoA(4-) ⇌ CoA + oxidized ferredoxin + pyruvate  (intracellular)
   Genes: LC2W_1478 or LC2W_1479 or LC2W_1480 or LC2W_1481 or LC2W_1579 or LC2W_1616
   KEGG R01196

11. ATP:pyruvate,water phosphotransferase, EC 2.7.9.2
   H2O + pyruvate + ATP ⇌ 2 H(+) + AMP + phosphoenolpyruvate + phosphate  (intracellular)
   Genes: LC2W_1529
   KEGG R00199

12. phosphate:oxaloacetate carboxy-lyase (adding phosphate;phosphoenolpyruvate-forming), EC 4.1.1.31
   H(+) + oxaloacetate + phosphate ⇌ CO(2) + H2O + phosphoenolpyruvate  (intracellular)
   Genes: LC2W_1997
   KEGG R00345

13. ATP:acetate phosphotransferase, EC 2.7.2.1, 2.7.2.15
   acetyl phosphate(2-) + ADP ⇌ acetate + ATP  (intracellular)
   Genes: LC2W_0150 or LC2W_2321
   KEGG R00315

14. 5,10-Methylenetetrahydrofolate:glycine hydroxymethyltransferase, EC 2.1.2.1
   (6R)-5,10-methylenetetrahydrofolate + H2O + glycine ⇌ L-serine + (6S)-5,6,7,8-tetrahydrofolate  (intracellular)
   Genes: LC2W_1325
   KEGG R00945

15. 5,10-methylenetetrahydromethanopterin:glycine hydroxymethyltransferase, EC 2.1.2.-, 2.1.2.1
   H2O + glycine + 5,10-methylenetetrahydromethanopterin(3-) ⇌ L-serine + 5,6,7,8-tetrahydromethanopterin(3-)  (intracellular)
   Genes: LC2W_1325
   KEGG R09099

16. L-Serine:glyoxylate aminotransferase, EC 2.6.1.45
   L-serine + glyoxylate ⇌ glycine + 3-hydroxypyruvate  (intracellular)
   Genes: LC2W_1325
   KEGG R00588